EMBL GEMs Mycobacterium houstonense type strain ATCC 49403: Murein Recycling
Organism: Mycobacterium houstonense type strain ATCC 49403
4 reactions and 3 genes.
The model file names no subsystems; reactions are grouped by the subsystem or pathway that their identifiers have in BiGG, VMH, KEGG or MetaCyc, so a group may be only a fragment of its pathway.

reaction | equation | compartment | EC | gene rule | PMID
D-alanine-D-alanine dipeptidase | D-Alanyl-D-alanine + H2O → 2 D-Alanine | cytosol | 3.4.13.22 | WP_066903804.1 | -
Murein D,D-endopeptidase (murein4px4p) (periplasm) | H2O + Two disacharide linked murein units, tetrapeptide corsslinked tetrapeptide (A2pm->D-ala) (middle of chain) → Two linked disacharide tetrapeptide murein units (uncrosslinked, middle of chain) | periplasm | - | - | -
Murein lytic transglycosylase (murein4p4p) (periplasm) | Two linked disacharide tetrapeptide murein units (uncrosslinked, middle of chain) → 2 N-Acetyl-D-glucosamine(anhydrous)N-Acetylmuramyl-tetrapeptide | periplasm | - | - | -
N-Acetyl-D-glucosamine(anhydrous)N-Acetylmuramyl-tetrapeptide amidase (periplasm) | N-Acetyl-D-glucosamine(anhydrous)N-Acetylmuramyl-tetrapeptide + H2O → L-alanine-D-glutamate-meso-2,6-diaminoheptanedioate-D-alanine + N-Acetyl-D-glucosamine(anhydrous)N-Acetylmuramic acid | periplasm | - | WP_066898977.1 or WP_066902228.1 | -